Microbial metabolism in diverse environments - Salegentibacter sp. T436 (part 2 of 2)
KEGG pathway salt01120
Organism: Salegentibacter sp. T436 (Prokaryotes > Bacteria > Bacteroidota > Salegentibacter)
Projected from a reference pathway through KEGG orthologs, so not all of it need apply to this organism.
Only part of this genome's gene assignments is listed here.

Further reactions:
  Succinate + 2-Hydroxy-2,4-pentadienoate <=> 2-Hydroxy-6-oxonona-2,4-diene-1,9-dioate. 2-Hydroxy-2,4-pentadienoate + Succinate <=> 2-Hydroxy-6-oxonona-2,4-diene-1,9-dioate + H2O (R02603, EC 3.7.1.14). Catalysed by 2-hydroxy-6-oxonona-2,4-dienedioate hydrolase: AO058_01495.
  Fumarate + Acetoacetate <=> 4-Fumarylacetoacetate. Acetoacetate + Fumarate <=> 4-Fumarylacetoacetate + H2O (R01364, EC 3.7.1.2). Catalysed by fumarylacetoacetase: AO058_15665.
  Pyruvate <=> Phosphoenolpyruvate. ATP + Pyruvate <=> ADP + Phosphoenolpyruvate (R00200, EC 2.7.1.40). Catalysed by pyruvate kinase: AO058_03760.
  Pyruvate <=> Acetyl-CoA. Pyruvate + CoA + NAD+ <=> Acetyl-CoA + CO2 + NADH + H+ (R00209, EC 1.2.1.104). Catalysed by pyruvate dehydrogenase E1 component subunit alpha: AO058_01995; pyruvate dehydrogenase E1 component subunit beta: AO058_01055; dihydrolipoyl dehydrogenase: AO058_06265, AO058_14615, AO058_14955; pyruvate dehydrogenase E2 component (dihydrolipoyllysine-residue acetyltransferase): AO058_01990.
  Succinate semialdehyde <=> Succinate. Succinate semialdehyde + NAD+ + H2O <=> Succinate + NADH + H+ (R00713, EC 1.2.1.16). Catalysed by succinate-semialdehyde dehydrogenase / glutarate-semialdehyde dehydrogenase: AO058_09720, AO058_12495.
  Succinate semialdehyde <=> Succinate. Succinate semialdehyde + NADP+ + H2O <=> Succinate + NADPH + H+ (R00714, EC 1.2.1.16, 1.2.1.79). Catalysed by succinate-semialdehyde dehydrogenase / glutarate-semialdehyde dehydrogenase: AO058_09720, AO058_12495.
  (S)-3-Hydroxybutanoyl-CoA <=> Acetoacetyl-CoA. (S)-3-Hydroxybutanoyl-CoA + NADP+ <=> Acetoacetyl-CoA + NADPH + H+ (R01976, EC 1.1.1.157). Catalysed by 3-hydroxybutyryl-CoA dehydrogenase: AO058_15130.
  L-Glutamate <=> L-Glutamine. 2 L-Glutamate + NADP+ <=> L-Glutamine + 2-Oxoglutarate + NADPH + H+ (R00114, EC 1.4.1.13). Catalysed by glutamate synthase (NADPH) large chain: AO058_07585; glutamate synthase (NADPH) small chain: gltD.
  L-Glutamate <=> 2-Oxoglutarate. L-Glutamate + NAD+ + H2O <=> 2-Oxoglutarate + Ammonia + NADH + H+ (R00243, EC 1.4.1.3). Catalysed by glutamate dehydrogenase (NAD(P)+): AO058_08550.
  2-Oxoglutarate <=> Succinyl-CoA. 2-Oxoglutarate + CoA + NAD+ <=> Succinyl-CoA + CO2 + NADH + H+ (R08549, EC 1.2.1.105). Catalysed by 2-oxoglutarate dehydrogenase E1 component: AO058_02765; dihydrolipoyl dehydrogenase: AO058_06265, AO058_14615, AO058_14955; 2-oxoglutarate dehydrogenase E2 component (dihydrolipoamide succinyltransferase): AO058_02760, AO058_15590.
  L-Glutamate <=> L-Glutamyl-tRNA(Glu). tRNA(Glu) + L-Glutamate + ATP <=> L-Glutamyl-tRNA(Glu) + Diphosphate + AMP (R05578, EC 6.1.1.17). Catalysed by glutamyl-tRNA synthetase: AO058_04090.
  L-Glutamyl-tRNA(Glu) <=> (S)-4-Amino-5-oxopentanoate. L-Glutamyl-tRNA(Glu) + NADPH + H+ <=> (S)-4-Amino-5-oxopentanoate + tRNA(Glu) + NADP+ (R04109, EC 1.2.1.70). Catalysed by glutamyl-tRNA reductase: AO058_04875.
  (S)-4-Amino-5-oxopentanoate <=> 5-Aminolevulinate. 5-Aminolevulinate <=> (S)-4-Amino-5-oxopentanoate (R02272, EC 5.4.3.8). Catalysed by glutamate-1-semialdehyde 2,1-aminomutase: AO058_07575.
  5-Aminolevulinate <=> Porphobilinogen. 2 5-Aminolevulinate <=> Porphobilinogen + 2 H2O (R00036, EC 4.2.1.24). Catalysed by porphobilinogen synthase: AO058_04845.
  Porphobilinogen <=> Hydroxymethylbilane. 4 Porphobilinogen + H2O <=> Hydroxymethylbilane + 4 Ammonia (R00084, EC 2.5.1.61). Catalysed by hydroxymethylbilane synthase: AO058_04870.
  Hydroxymethylbilane <=> Uroporphyrinogen III. Hydroxymethylbilane <=> Uroporphyrinogen III + H2O (R03165, EC 4.2.1.75). Catalysed by uroporphyrinogen-III synthase: AO058_02630, AO058_04865.
  Uroporphyrinogen III <=> Precorrin 2. 2 S-Adenosyl-L-methionine + Uroporphyrinogen III <=> 2 S-Adenosyl-L-homocysteine + Precorrin 2 (R03194, EC 2.1.1.107). Catalysed by uroporphyrin-III C-methyltransferase: AO058_00895, AO058_11205.
  3-Phospho-D-glycerate <=> 3-Phosphonooxypyruvate. 3-Phospho-D-glycerate + NAD+ <=> 3-Phosphonooxypyruvate + NADH + H+ (R01513, EC 1.1.1.95). Catalysed by D-3-phosphoglycerate dehydrogenase / 2-oxoglutarate reductase: AO058_05115, AO058_13065, AO058_16060.
  D-Glyceraldehyde 3-phosphate <=> 3-Phospho-D-glycerate. D-Glyceraldehyde 3-phosphate + NADP+ + H2O <=> 3-Phospho-D-glycerate + NADPH + H+ (R01058, EC 1.2.1.9). Catalysed by glyceraldehyde-3-phosphate dehydrogenase (NADP+): AO058_07050.
  Glycerone phosphate <=> Methylglyoxal. Glycerone phosphate <=> Methylglyoxal + Orthophosphate (R01016, EC 4.2.3.3). Catalysed by methylglyoxal synthase: AO058_12435.
  D-Ribose 5-phosphate <=> 5-Phospho-alpha-D-ribose 1-diphosphate. ATP + D-Ribose 5-phosphate <=> AMP + 5-Phospho-alpha-D-ribose 1-diphosphate (R01049, EC 2.7.6.1). Catalysed by ribose-phosphate pyrophosphokinase: AO058_05050, AO058_13760.
  D-Lysine <=> 6-Amino-2-oxohexanoate. D-Lysine + 2-Oxo acid <=> 6-Amino-2-oxohexanoate + D-Amino acid (R02851, EC 2.6.1.21). Catalysed by D-alanine transaminase: AO058_15535.
  L-Serine <=> O-Acetyl-L-serine. L-Serine + Acetyl-CoA <=> O-Acetyl-L-serine + CoA (R00586, EC 2.3.1.30). Catalysed by serine O-acetyltransferase: AO058_12110.
  L-Serine <=> 5,10-Methylenetetrahydromethanopterin. L-Serine + 5,6,7,8-Tetrahydromethanopterin <=> 5,10-Methylenetetrahydromethanopterin + Glycine + H2O (R09099, EC 2.1.2.1). Catalysed by glycine hydroxymethyltransferase: glyA.
  2-Phospho-D-glycerate <=> 3-Phospho-D-glycerate (R01518, EC 5.4.2.11, 5.4.2.12). Catalysed by 2,3-bisphosphoglycerate-dependent phosphoglycerate mutase: AO058_09725; 2,3-bisphosphoglycerate-independent phosphoglycerate mutase: AO058_18050.
  alpha-D-Glucose 6-phosphate <=> beta-D-Fructose 6-phosphate (R02740, EC 5.3.1.9). Catalysed by glucose-6-phosphate isomerase: pgi.
  Homogentisate <=> 4-Maleylacetoacetate. Homogentisate + Oxygen <=> 4-Maleylacetoacetate (R02519, EC 1.13.11.5). Catalysed by homogentisate 1,2-dioxygenase: AO058_03220.
  L-Aspartate 4-semialdehyde <=> (2S,4S)-4-Hydroxy-2,3,4,5-tetrahydrodipicolinate. L-Aspartate 4-semialdehyde + Pyruvate <=> (2S,4S)-4-Hydroxy-2,3,4,5-tetrahydrodipicolinate + H2O (R10147, EC 4.3.3.7). Catalysed by 4-hydroxy-tetrahydrodipicolinate synthase: AO058_16470.
  3-Hydroxypimeloyl-CoA <=> 3-Oxopimeloyl-CoA. 3-Hydroxypimeloyl-CoA + NAD+ <=> 3-Oxopimeloyl-CoA + NADH + H+ (R05305, EC 1.1.1.35). Catalysed by 3-hydroxyacyl-CoA dehydrogenase: AO058_14755.
  3-Oxopimeloyl-CoA <=> Glutaryl-CoA. 3-Oxopimeloyl-CoA + CoA <=> Glutaryl-CoA + Acetyl-CoA (R05586, EC 2.3.1.16). Catalysed by acetyl-CoA acyltransferase: AO058_14760.
  Ammonia <=> L-Glutamine. ATP + L-Glutamate + Ammonia <=> ADP + Orthophosphate + L-Glutamine (R00253, EC 6.3.1.2). Catalysed by glutamine synthetase: AO058_08925.
  Acrylic acid <=> Acrylamide. Acrylic acid + Ammonia <=> Acrylamide + H2O (R05551, EC 3.5.1.4). Catalysed by amidase: AO058_15545.
  3'-Phosphoadenylyl sulfate <=> Adenylyl sulfate. 3'-Phosphoadenylyl sulfate + H2O <=> Adenylyl sulfate + Orthophosphate (R00508, EC 3.1.3.7). Catalysed by 3'(2'), 5'-bisphosphate nucleotidase: AO058_10595; bifunctional oligoribonuclease and PAP phosphatase NrnA: AO058_16085.
  Hydrogen sulfide <=> Polysulfide. n Hydrogen sulfide + n Quinone <=> Polysulfide + n Hydroquinone (R10152, EC 1.8.5.4). Catalysed by sulfide:quinone oxidoreductase: AO058_08860.
  Thiosulfate <=> Sulfite. Thiosulfate + Cyanide ion <=> Sulfite + Thiocyanate (R01931, EC 2.8.1.1). Catalysed by thiosulfate sulfurtransferase: AO058_08825.
  UDP-glucose <=> UDP-glucuronate. UDP-glucose + H2O + 2 NAD+ <=> UDP-glucuronate + 2 NADH + 2 H+ (R00286, EC 1.1.1.22). Catalysed by UDPglucose 6-dehydrogenase: AO058_10635.
  Ethanol <=> Acetaldehyde. Ethanol + NADP+ <=> Acetaldehyde + NADPH + H+ (R00746, EC 1.1.1.2). Catalysed by alcohol dehydrogenase (NADP+): AO058_14645; alcohol dehydrogenase (NADP+): AO058_16220.
  D-Fructose 1-phosphate <=> Glycerone phosphate. D-Fructose 1-phosphate <=> Glycerone phosphate + D-Glyceraldehyde (R02568, EC 4.1.2.13). Catalysed by fructose-bisphosphate aldolase, class II: AO058_00155; fructose-bisphosphate aldolase, class I: AO058_13730.
  D-Glucose 1-phosphate <=> alpha-D-Glucose. D-Glucose 1-phosphate + H2O <=> alpha-D-Glucose + Orthophosphate (R00947, EC 3.1.3.10). Catalysed by glucose-1-phosphatase: AO058_16525.
  alpha-D-Glucose <=> beta-D-Glucose (R01602, EC 5.1.3.3). Catalysed by aldose 1-epimerase: AO058_07035, AO058_09805, AO058_17530, AO058_17605.
  D-Glucono-1,5-lactone <=> D-Gluconic acid. D-Glucono-1,5-lactone + H2O <=> D-Gluconic acid (R01519, EC 3.1.1.17). Catalysed by gluconolactonase: AO058_07060.
  beta-D-Glucose <=> beta-D-Glucose 6-phosphate. ATP + beta-D-Glucose <=> ADP + beta-D-Glucose 6-phosphate (R01600, EC 2.7.1.2). Catalysed by glucokinase: AO058_02100, AO058_10075.
  alpha-D-Glucose <=> alpha-D-Glucose 6-phosphate. ATP + alpha-D-Glucose <=> ADP + alpha-D-Glucose 6-phosphate (R01786, EC 2.7.1.2). Catalysed by glucokinase: AO058_02100, AO058_10075.
  D-Glucose 1-phosphate <=> alpha-D-Glucose 6-phosphate (R00959, EC 5.4.2.2). Catalysed by phosphoglucomutase: AO058_14695.
  myo-Inositol <=> 2,4,6/3,5-Pentahydroxycyclohexanone. myo-Inositol + NAD+ <=> 2,4,6/3,5-Pentahydroxycyclohexanone + NADH + H+ (R01183, EC 1.1.1.18). Catalysed by myo-inositol 2-dehydrogenase / D-chiro-inositol 1-dehydrogenase: AO058_11315.
  D-Glucuronate <=> D-Fructuronate (R01482, EC 5.3.1.12). Catalysed by glucuronate isomerase: AO058_07100.
  Pyridoxamine <=> Pyridoxal. Pyridoxamine + H2O + Oxygen <=> Pyridoxal + Ammonia + Hydrogen peroxide (R01710, EC 1.4.3.5). Catalysed by pyridoxamine 5'-phosphate oxidase: AO058_14335.
  Pyridoxine <=> Pyridoxal. Pyridoxine + Oxygen <=> Pyridoxal + Hydrogen peroxide (R01711, EC 1.4.3.5). Catalysed by pyridoxamine 5'-phosphate oxidase: AO058_14335.
  L-Homoserine <=> O-Phospho-L-homoserine. ATP + L-Homoserine <=> ADP + O-Phospho-L-homoserine (R01771, EC 2.7.1.39). Catalysed by homoserine kinase: AO058_10850.
  O-Phospho-L-homoserine <=> L-Threonine. O-Phospho-L-homoserine + H2O <=> L-Threonine + Orthophosphate (R01466, EC 4.2.3.1). Catalysed by threonine synthase: AO058_10855.
  L-Threonine <=> Glycine. L-Threonine <=> Glycine + Acetaldehyde (R00751, EC 4.1.2.48). Catalysed by threonine aldolase: AO058_11700.
  L-Homoserine <=> L-Aspartate 4-semialdehyde. L-Homoserine + NAD+ <=> L-Aspartate 4-semialdehyde + NADH + H+ (R01773, EC 1.1.1.3). Catalysed by homoserine dehydrogenase: AO058_00925; bifunctional aspartokinase / homoserine dehydrogenase 1: AO058_10845.
  L-Homoserine <=> L-Aspartate 4-semialdehyde. L-Homoserine + NADP+ <=> L-Aspartate 4-semialdehyde + NADPH + H+ (R01775, EC 1.1.1.3). Catalysed by homoserine dehydrogenase: AO058_00925; bifunctional aspartokinase / homoserine dehydrogenase 1: AO058_10845.
  epsilon-Caprolactone <=> 6-Hydroxyhexanoic acid. epsilon-Caprolactone + H2O <=> 6-Hydroxyhexanoic acid (R03751, EC 3.1.1.17). Catalysed by gluconolactonase: AO058_07060.
  6-Hydroxyhexanoic acid <=> Adipate semialdehyde. 6-Hydroxyhexanoic acid + NADP+ <=> Adipate semialdehyde + NADPH + H+ (R05231, EC 1.1.1.2). Catalysed by alcohol dehydrogenase (NADP+): AO058_14645.
  LL-2,6-Diaminoheptanedioate <=> meso-2,6-Diaminoheptanedioate (R02735, EC 5.1.1.7). Catalysed by diaminopimelate epimerase: AO058_16575.
  meso-2,6-Diaminoheptanedioate <=> L-Lysine. meso-2,6-Diaminoheptanedioate <=> L-Lysine + CO2 (R00451, EC 4.1.1.20). Catalysed by diaminopimelate decarboxylase: AO058_16270.
  L-Fucose <=> L-Fuculose (R03163, EC 5.3.1.25, 5.3.1.3). Catalysed by L-fucose/D-arabinose isomerase: fucI (AO058_17505).
  2-Carboxy-2,5-dihydro-5-oxofuran-2-acetate <=> 2-Oxo-2,3-dihydrofuran-5-acetate. 2-Carboxy-2,5-dihydro-5-oxofuran-2-acetate <=> 2-Oxo-2,3-dihydrofuran-5-acetate + CO2 (R03470, EC 4.1.1.44). Catalysed by 4-carboxymuconolactone decarboxylase: AO058_11355.
  D-Allose 6-phosphate <=> D-Allulose 6-phosphate (R09030, EC 5.3.1.6). Catalysed by ribose 5-phosphate isomerase B: AO058_04150.
  3-Hydroxy-3-(4-methylpent-3-en-1-yl)glutaryl-CoA <=> 7-Methyl-3-oxo-6-octenoyl-CoA. 3-Hydroxy-3-(4-methylpent-3-en-1-yl)glutaryl-CoA <=> 7-Methyl-3-oxo-6-octenoyl-CoA + Acetate (R08090, EC 4.1.3.4). Catalysed by hydroxymethylglutaryl-CoA lyase: AO058_16830.
  7-Methyl-3-oxo-6-octenoyl-CoA <=> 5-Methylhex-4-enoyl-CoA + Acetyl-CoA. 7-Methyl-3-oxo-6-octenoyl-CoA + CoA <=> 5-Methylhex-4-enoyl-CoA + Acetyl-CoA (R08091, EC 2.3.1.16). Catalysed by acetyl-CoA acyltransferase: AO058_14760.
  5-Methyl-3-oxo-4-hexenoyl-CoA <=> 3-Methylcrotonyl-CoA. 5-Methyl-3-oxo-4-hexenoyl-CoA + CoA <=> 3-Methylcrotonyl-CoA + Acetyl-CoA (R08095, EC 2.3.1.16). Catalysed by acetyl-CoA acyltransferase: AO058_14760.
  O-Phospho-L-serine <=> 3-Phosphonooxypyruvate. O-Phospho-L-serine + 2-Oxoglutarate <=> 3-Phosphonooxypyruvate + L-Glutamate (R04173, EC 2.6.1.52). Catalysed by phosphoserine aminotransferase: AO058_13060.
  2,3,4,5-Tetrahydrodipicolinate <=> (2S,4S)-4-Hydroxy-2,3,4,5-tetrahydrodipicolinate. 2,3,4,5-Tetrahydrodipicolinate + NAD+ + H2O <=> (2S,4S)-4-Hydroxy-2,3,4,5-tetrahydrodipicolinate + NADH + H+ (R04198, EC 1.17.1.8). Catalysed by 4-hydroxy-tetrahydrodipicolinate reductase: AO058_11065.
  2,3,4,5-Tetrahydrodipicolinate <=> (2S,4S)-4-Hydroxy-2,3,4,5-tetrahydrodipicolinate. 2,3,4,5-Tetrahydrodipicolinate + NADP+ + H2O <=> (2S,4S)-4-Hydroxy-2,3,4,5-tetrahydrodipicolinate + NADPH + H+ (R04199, EC 1.17.1.8). Catalysed by 4-hydroxy-tetrahydrodipicolinate reductase: AO058_11065.
  Protoanemonin <=> cis-Acetylacrylate. Protoanemonin + H2O <=> cis-Acetylacrylate (R05510, EC 3.1.1.45). Catalysed by carboxymethylenebutenolidase: AO058_14805.
  2,3,4,5-Tetrahydrodipicolinate <=> N-Succinyl-2-L-amino-6-oxoheptanedioate. Succinyl-CoA + 2,3,4,5-Tetrahydrodipicolinate + H2O <=> CoA + N-Succinyl-2-L-amino-6-oxoheptanedioate (R04365, EC 2.3.1.117). Catalysed by 2,3,4,5-tetrahydropyridine-2,6-dicarboxylate N-succinyltransferase: AO058_09670.
  N-Succinyl-LL-2,6-diaminoheptanedioate <=> N-Succinyl-2-L-amino-6-oxoheptanedioate. N-Succinyl-LL-2,6-diaminoheptanedioate + 2-Oxoglutarate <=> N-Succinyl-2-L-amino-6-oxoheptanedioate + L-Glutamate (R04475, EC 2.6.1.17). Catalysed by acetylornithine/N-succinyldiaminopimelate aminotransferase: AO058_10285, AO058_16160.
  cis-4-Carboxymethylenebut-2-en-4-olide <=> 2-Maleylacetate. cis-4-Carboxymethylenebut-2-en-4-olide + H2O <=> 2-Maleylacetate (R03893, EC 3.1.1.45). Catalysed by carboxymethylenebutenolidase: AO058_14805.
  Chloroacetaldehyde <=> Chloroacetic acid. Chloroacetaldehyde + NAD+ + H2O <=> Chloroacetic acid + NADH + H+ (R05286, EC 1.2.1.3). Catalysed by aldehyde dehydrogenase (NAD+): AO058_16760.
  Chloroacetic acid <=> Glycolate. Chloroacetic acid + H2O <=> Glycolate + Hydrochloric acid (R05287, EC 3.8.1.2). Catalysed by 2-haloacid dehalogenase: AO058_13790.
  trans-3-Chloroallyl aldehyde <=> trans-3-Chloroacrylic acid. trans-3-Chloroallyl aldehyde + H2O <=> trans-3-Chloroacrylic acid + 2 H+ (R05237, EC 1.2.1.3). Catalysed by aldehyde dehydrogenase (NAD+): AO058_16760.
  cis-3-Chloroallyl aldehyde <=> cis-3-Chloroacrylic acid. cis-3-Chloroallyl aldehyde + H2O <=> cis-3-Chloroacrylic acid + 2 H+ (R05238, EC 1.2.1.3). Catalysed by aldehyde dehydrogenase (NAD+): AO058_16760.
  Benzoylacetyl-CoA <=> Benzoyl-CoA. Benzoylacetyl-CoA + CoA <=> Benzoyl-CoA + Acetyl-CoA (R05506, EC 2.3.1.16). Catalysed by acetyl-CoA acyltransferase: AO058_14760.
  cis-2-Chloro-4-carboxymethylenebut-2-en-1,4-olide <=> 2-Chloromaleylacetate. cis-2-Chloro-4-carboxymethylenebut-2-en-1,4-olide + H2O <=> 2-Chloromaleylacetate (R05511, EC 3.1.1.45). Catalysed by carboxymethylenebutenolidase: AO058_14805.
  trans-4-Carboxymethylenebut-2-en-4-olide <=> 2-Maleylacetate. trans-4-Carboxymethylenebut-2-en-4-olide + H2O <=> 2-Maleylacetate (R06838, EC 3.1.1.45). Catalysed by carboxymethylenebutenolidase: AO058_14805.
  D-Mannonate <=> 2-Dehydro-3-deoxy-D-gluconate. D-Mannonate <=> 2-Dehydro-3-deoxy-D-gluconate + H2O (R05606, EC 4.2.1.8). Catalysed by mannonate dehydratase: AO058_07080.
  2,5-Dichloro-carboxymethylenebut-2-en-4-olide <=> 2,5-Dichloro-4-oxohex-2-enedioate. 2,5-Dichloro-carboxymethylenebut-2-en-4-olide + H2O <=> 2,5-Dichloro-4-oxohex-2-enedioate (R06835, EC 3.1.1.45). Catalysed by carboxymethylenebutenolidase: AO058_14805.
  2-Phenylacetamide <=> Phenylacetic acid. 2-Phenylacetamide + H2O <=> Phenylacetic acid + Ammonia (R02540, EC 3.5.1.4). Catalysed by amidase: AO058_15545.
  Benzamide <=> Benzoate. Benzamide + H2O <=> Benzoate + Ammonia (R05590, EC 3.5.1.4). Catalysed by amidase: AO058_15545.
  5-Fluoromuconolactone <=> 2-Maleylacetate. 5-Fluoromuconolactone + H2O <=> 2-Maleylacetate + Hydrofluoric acid (R08120, EC 3.1.1.45). Catalysed by carboxymethylenebutenolidase: AO058_14805.
  4-Fluoromuconolactone <=> 2-Maleylacetate. 4-Fluoromuconolactone + H2O <=> 2-Maleylacetate + Hydrofluoric acid (R08121, EC 3.1.1.45). Catalysed by carboxymethylenebutenolidase: AO058_14805.
  L-Fucose <=> L-Fucono-1,5-lactone. L-Fucose + NAD+ <=> L-Fucono-1,5-lactone + NADH + H+ (R08926, EC 1.1.1.122). Catalysed by D-threo-aldose 1-dehydrogenase: AO058_11560.
  L-Fucono-1,5-lactone <=> L-Fuconate. L-Fucono-1,5-lactone + H2O <=> L-Fuconate (R10689, EC 3.1.1.120). Catalysed by L-fucono-1,5-lactonase: AO058_08735.
  2,3,5-Trichlorodienelactone <=> 2,3,5-Trichloromaleylacetate. 2,3,5-Trichlorodienelactone + H2O <=> 2,3,5-Trichloromaleylacetate (R09136, EC 3.1.1.45). Catalysed by carboxymethylenebutenolidase: AO058_14805.
  3-Chloro-2-methyldienelactone <=> 3-Chloro-2-methylmaleylacetate. 3-Chloro-2-methyldienelactone + H2O <=> 3-Chloro-2-methylmaleylacetate (R09220, EC 3.1.1.45). Catalysed by carboxymethylenebutenolidase: AO058_14805.
  2-Chloro-5-methyl-cis-dienelactone <=> 2-Chloro-5-methylmaleylacetate. 2-Chloro-5-methyl-cis-dienelactone + H2O <=> 2-Chloro-5-methylmaleylacetate (R09222, EC 3.1.1.45). Catalysed by carboxymethylenebutenolidase: AO058_14805.
  1D-chiro-Inositol <=> 1-Keto-D-chiro-inositol. 1D-chiro-Inositol + NAD+ <=> 1-Keto-D-chiro-inositol + NADH + H+ (R09951, EC 1.1.1.369). Catalysed by myo-inositol 2-dehydrogenase / D-chiro-inositol 1-dehydrogenase: AO058_11315.
  beta-L-Fucopyranose <=> L-Fucono-1,5-lactone. beta-L-Fucopyranose + NADP+ <=> L-Fucono-1,5-lactone + NADPH + H+ (R13105, EC 1.1.1.435). Catalysed by L-fucose dehydrogenase: AO058_08755.
  3,24-Dioxocholest-4-en-26-oyl-CoA <=> 3-Oxochol-4-en-24-oyl-CoA. 3,24-Dioxocholest-4-en-26-oyl-CoA + CoA <=> 3-Oxochol-4-en-24-oyl-CoA + Propanoyl-CoA (R13467, EC 2.3.1.16). Catalysed by acetyl-CoA acyltransferase: AO058_14760.
  3,22-Dioxochol-4-en-24-oyl-CoA <=> 3-Oxopregnene-20-carboxyl-CoA. 3,22-Dioxochol-4-en-24-oyl-CoA + CoA <=> 3-Oxopregnene-20-carboxyl-CoA + Acetyl-CoA (R13471, EC 2.3.1.16). Catalysed by acetyl-CoA acyltransferase: AO058_14760.
  3-[(3aS,4S,5R,7aS)-5-Hydroxy-7a-methyl-1-oxooctahydro-1H-inden-4-yl]-3-oxopropanoyl-CoA <=> (3aS,4S,5R,7aS)-5-Hydroxy-7a-methyl-1-oxooctahydro-1H-indene-4-carboxyl-CoA + Acetyl-CoA. 3-[(3aS,4S,5R,7aS)-5-Hydroxy-7a-methyl-1-oxooctahydro-1H-inden-4-yl]-3-oxopropanoyl-CoA + CoA <=> (3aS,4S,5R,7aS)-5-Hydroxy-7a-methyl-1-oxooctahydro-1H-indene-4-carboxyl-CoA + Acetyl-CoA (R13479, EC 2.3.1.16). Catalysed by acetyl-CoA acyltransferase: AO058_14760.
  9-Carboxy-6-methyl-3,7-dioxononanoyl-CoA <=> 7-Carboxy-4-methyl-5-oxoheptanoyl-CoA. 9-Carboxy-6-methyl-3,7-dioxononanoyl-CoA + CoA <=> 7-Carboxy-4-methyl-5-oxoheptanoyl-CoA + Acetyl-CoA (R13483, EC 2.3.1.16). Catalysed by acetyl-CoA acyltransferase: AO058_14760.

Other genes on the map:
  AO058_08765: L-fucose mutarotase [K29028; EC 5.1.3.29]

Modules complete in this genome:
  Pentose phosphate pathway, non-oxidative phase, fructose-6P => ribose-5P (M00007)
  Assimilatory sulfate reduction, sulfate => H2S (M00176)
  Phosphate acetyltransferase-acetate kinase pathway, acetyl-CoA => acetate (M00579)
  CAM (Crassulacean acid metabolism), dark (M00168)
